One subsystem of iPfu, Genome-scale metabolic model of Pyrococcus furiosus Strain DSM 3638 (zhanglab/GEM-iPfu), a genome-scale metabolic model of an organism or community that the file does not name: 9 reactions and 10 genes.

reaction | equation | compartment | EC | gene rule | PMID
L-Aspartate-4-semialdehyde:NADP+ oxidoreductase (phosphorylating) | NADP + Phosphate + L-Aspartate 4-semialdehyde ⇌ NADPH + Proton (H+) + 4-Phospho-L-aspartate | cytosol | 1.2.1.11 | PF1056 | -
L-Alanine:tRNA(Ala) ligase (AMP-forming) | ATP + L-Alanine (Ala-L) + tRNA(Ala) ⇌ Diphosphate + AMP + L-Alanyl-tRNA(Ala) | cytosol | 6.1.1.7 | PF0270 | -
Aspartyl dipeptidase | H2O + aspartate dipeptide ⇌ L-Aspartic acid (Asp-L) + Proteinogenic amino acid | cytosol | 3.4.19.5 | PF0142 | -
L-aspartate:L-glutamine amido-ligase (AMP-forming) | H2O + ATP + L-Aspartic acid (Asp-L) + L-Glutamine (Gln-L) → Diphosphate + AMP + L-Glutamic acid (Glu-L) + L-Asparagine (Asn-L) | cytosol | 6.3.5.4 | PF1071 | 19900465
L-Asparagine amidohydrolase | H2O + L-Asparagine (Asn-L) → Ammonia + L-Aspartic acid (Asp-L) | cytosol | 3.5.1.1 | PF2047 | -
IMP:L-aspartate ligase (GDP-forming) | GTP + L-Aspartic acid (Asp-L) + IMP → Phosphate + GDP + N6-(1,2-Dicarboxyethyl)-AMP | cytosol | 6.3.4.4 | PF0308 | -
N6-(1,2-dicarboxyethyl)AMP AMP-lyase (fumarate-forming) | N6-(1,2-Dicarboxyethyl)-AMP → AMP + Fumarate | cytosol | 4.3.2.2 | PF0667 | -
carbamoyl-phosphate:L-aspartate carbamoyltransferase | L-Aspartic acid (Asp-L) + Carbamoyl phosphate (Cbp) ⇌ Phosphate + N-Carbamoyl-L-aspartate (Cbasp) | cytosol | 2.1.3.2 | PF0599 and PF0598 | -
L-Aspartate:tRNA(Asp) ligase (AMP-forming) | ATP + L-Aspartic acid (Asp-L) + tRNA(Asp) ⇌ Diphosphate + AMP + L-Aspartyl-tRNA(Asp) | cytosol | 6.1.1.12, 6.1.1.23 | PF0869 | -

Subsystem: "Alanine and Aspartate Metabolism"